4F10 (sirno/niche_expansion_data): Glutamate metabolism
Organism: an organism or community that the file does not name
4 reactions and 10 genes.
The model file names no subsystems; reactions are grouped by the subsystem or pathway that their identifiers have in BiGG, VMH, KEGG or MetaCyc, so a group may be only a fragment of its pathway.

reaction | equation | compartment | EC | gene rule | PMID
Glutamine synthetase | ATP + L-Glutamate + Ammonium => ADP + L-Glutamine + H+ + Phosphate | cytosol | 6.3.1.2 | SEED_fig_6666666_336700_peg_2646 or SEED_fig_6666666_336700_peg_2648 or SEED_fig_6666666_336700_peg_2676 or SEED_fig_6666666_336700_peg_3102 or SEED_fig_6666666_336700_peg_3770 | -
Glutamate synthase  NADH2 | 2-Oxoglutarate + L-Glutamine + H+ + Nicotinamide adenine dinucleotide - reduced => 2 L-Glutamate + Nicotinamide adenine dinucleotide | cytosol | 1.4.1.14 | SEED_fig_6666666_336700_peg_1354 or SEED_fig_6666666_336700_peg_3939 | -
Glutamate dehydrogenase  NAD | L-Glutamate + H2O + Nicotinamide adenine dinucleotide => 2-Oxoglutarate + H+ + Nicotinamide adenine dinucleotide - reduced + Ammonium | cytosol | 1.4.1.4 | SEED_fig_6666666_336700_peg_1596 | -
Glutamate synthase (NADPH) | 2-Oxoglutarate + L-Glutamine + H+ + Nicotinamide adenine dinucleotide phosphate - reduced => 2 L-Glutamate + Nicotinamide adenine dinucleotide phosphate | cytosol | 1.4.1.13 | SEED_fig_6666666_336700_peg_3103 or SEED_fig_6666666_336700_peg_3936 or SEED_fig_6666666_336700_peg_3939 or (SEED_fig_6666666_336700_peg_3936 and SEED_fig_6666666_336700_peg_3939) | -